One subsystem of AGORA2 Streptococcus pneumoniae 2061617, a genome-scale metabolic model of Streptococcus pneumoniae 2061617, version 2.01: 5 reactions and 3 genes.

reaction | equation | compartment | EC | gene rule | PMID
Alanyl Aminopeptidase (Cys-Gly) | L-cysteinylglycine + Water → L-cysteine + Glycine | cytosol | 3.4.11.1, 3.4.11.2, 3.4.11.23, 3.4.13.-, 3.4.13.18 | AMCSP02_RS08470 or AMCSP02_RS04440 | -
Gamma-Glutamylcysteine Synthetase | ATP + L-cysteine + L-glutamate → ADP + gamma-L-Glutamyl-L-cysteine + proton + hydrogenphosphate | cytosol | 6.3.2.2 | - | -
Glutathione Synthetase | ATP + gamma-L-Glutamyl-L-cysteine + Glycine → ADP + Reduced glutathione + proton + hydrogenphosphate | cytosol | 6.3.2.3 | - | -
glutathione disulfide reductase | 2 Reduced glutathione + Nicotinamide adenine dinucleotide phosphate ⇌ Oxidized glutathione + proton + Nicotinamide adenine dinucleotide phosphate - reduced | cytosol | 1.8.1.7 | AMCSP02_RS06975 | -
Gamma-glutamyltransferase | L-cysteinylglycine + L-glutamate → Reduced glutathione + Water | cytosol | 2.3.2.2 | - | -

Genes: AMCSP02_RS08470, AMCSP02_RS04440, AMCSP02_RS06975

Subsystem: Glutathione metabolism